One subsystem of AGORA2 Escherichia coli FRIK1990, a genome-scale metabolic model of Escherichia coli FRIK1990, version 2.01: 4 reactions and 6 genes.

1. Adenine Phosphoribosyltransferase, EC 2.4.2.7, 2.4.2.8
   Adenine + 5-Phospho-alpha-D-ribose 1-diphosphate -> AMP + Diphosphate  (cytosol)
   Genes: ECFRIK1990_RS02710 or WP_001301904.1

2. Guanine Phosphoribosyltransferase, EC 2.4.2.22, 2.4.2.7, 2.4.2.8
   Guanine + 5-Phospho-alpha-D-ribose 1-diphosphate -> GMP + Diphosphate  (cytosol)
   Genes: ECFRIK1990_RS00545 or ECFRIK1990_RS01275

3. Hypoxanthine Phosphoribosyltransferase (Hypoxanthine), EC 2.4.2.8
   Hypoxanthine + 5-Phospho-alpha-D-ribose 1-diphosphate -> IMP + Diphosphate  (cytosol)
   Genes: ECFRIK1990_RS00545

4. uracil phosphoribosyltransferase, EC 2.4.2.9
   5-Phospho-alpha-D-ribose 1-diphosphate + uracil -> Diphosphate + UMP  (cytosol)
   Genes: (ECFRIK1990_RS17770 or WP_001295473.1) and unknown gene

Genes: ECFRIK1990_RS02710, WP_001301904.1, ECFRIK1990_RS00545, ECFRIK1990_RS01275, ECFRIK1990_RS17770, WP_001295473.1

Subsystem: Nucleotide salvage pathway